One subsystem of AGORA2 Enterococcus faecium E2134, a genome-scale metabolic model of Enterococcus faecium E2134, version 2.01: 5 reactions and 5 genes.

1. glutamate racemase, EC 5.1.1.3
   D-Glutamate <=> L-glutamate  (cytosol)
   Genes: 1138919.3.837.peg
   MetaNetX MNXR31606

2. L-Alanine Transaminase, EC 2.6.1.2
   2-Oxoglutarate + L-alanine <=> L-glutamate + Pyruvate  (cytosol)
   Genes: 1138919.3.718.peg
   Rhea 19456; KEGG R00258; MetaNetX MNXR95698

3. Glutamine Synthetase, EC 6.3.1.2
   ATP + L-glutamate + Ammonium => ADP + L-glutamine + H+ + phosphate  (cytosol)
   Genes: 1138919.3.301_18.peg
   Rhea 16172; KEGG R00253; MetaNetX MNXR100024

4. glutaminase, EC 1.4.1.13, 1.4.7.1, 3.5.1.2, 3.5.1.38, 4.3.3.6, 6.3.4.2, 6.3.5.2, 6.3.5.4, 6.3.5.5
   L-glutamine + H2O => L-glutamate + Ammonium  (cytosol)
   Genes: 1138919.3.1011.peg
   Rhea 15892; KEGG R00256; MetaNetX MNXR100030

5. glutamate dehydrogenase (NADP), EC 1.4.1.4
   L-glutamate + H2O + NADP+ <=> 2-Oxoglutarate + H+ + NADPH + Ammonium  (cytosol)
   Genes: 1138919.3.1317_8.peg
   MetaNetX MNXR82980

Genes: 1138919.3.718.peg, 1138919.3.301_18.peg, 1138919.3.1317_8.peg, 1138919.3.1011.peg, 1138919.3.837.peg

Subsystem: Glutamate metabolism